Organism: Escherichia coli (strain B / BL21-DE3)
Category: Metabolite Pathway / Metabolic
Propagated by homology from SMP0641484

Description
Phospholipids are membrane components in E. coli. The major phospholipids of E. coli are phosphatidylethanolamine, phosphatidylglycerol, and cardiolipin. All phospholipids contain sn-glycerol-3-phosphate esterified with fatty acids at the sn-1 and sn-2 positions. The reaction starts from a glycerone phosphate (dihydroxyacetone phosphate) produced in glycolysis. The glycerone phosphate is transformed into an sn-glycerol 3-phosphate (glycerol 3 phosphate) by NADPH-driven glycerol-3-phosphate dehydrogenase. sn-Glycerol 3-phosphate is transformed to a 1-acyl-sn-glycerol 3-phosphate (lysophosphatidic acid). This can be achieved by an sn-glycerol-3-phosphate acyltransferase that interacts either with a long-chain acyl-CoA or with an acyl-[acp]. The 1-acyl-sn-glycerol 3-phosphate is transformed into a 1,2-diacyl-sn-glycerol 3-phosphate (phosphatidic acid) through a 1-acylglycerol-3-phosphate O-acyltransferase. This compound is then converted into a CPD-diacylglycerol through a CTP phosphatidate cytididyltransferase. CPD-diacylglycerol can be transformed either into an L-1-phosphatidylserine or an L-1-phosphatidylglycerol-phosphate through a phosphatidylserine synthase or a phosphatidylglycerophosphate synthase, respectively. The L-1-phosphatidylserine transforms into L-1-phosphatidylethanolamine through a phosphatidylserine decarboxylase. On the other hand, L-1-phosphatidylglycerol-phosphate gets transformed into an L-1-phosphatidyl-glycerol through a phosphatidylglycerophosphatase. These 2 products combine to produce a cardiolipin and an ethanolamine. The L-1 phosphatidyl-glycerol can also interact with cardiolipin synthase resulting in a glycerol and a cardiolipin.

Pathway: Cardiolipin Biosynthesis CL(16:1(9Z)/17:0cycw7/16:1(9Z)/14:0) (SMP0671296)